Chlorocyclohexane and chlorobenzene degradation in an organism or community that the file does not name
Subsystem of heat_YPD_2 (sysyboom/iCNG99), a genome-scale metabolic model of an organism or community that the file does not name. It holds 14 reactions.
The model file names no subsystems; reactions are grouped by the subsystem or pathway that their identifiers have in BiGG, VMH, KEGG or MetaCyc, so a group may be only a fragment of its pathway.

- H2O + Chloroacetic acid => Cl- + H+ + Glycolate in the cytosol. Chloroacetic acid halidohydrolase, no gene assigned.
- O2 + 2-Oxoglutarate + 2,4-D => Succinate + Glyoxalate + CO2 + 2,4-Dichlorophenol in the cytosol. rxn03719, no gene assigned.
- O2 + 4-CPA + 2-Oxoglutarate => Succinate + Glyoxalate + CO2 + p-Chlorophenol in the cytosol. rxn03786, no gene assigned.
- O2 + 2-Oxoglutarate + 2,4-D => Succinate + Glyoxalate + CO2 + 2,4-Dichlorophenol in the nucleus. rxn03719, no gene assigned.
- O2 + 4-CPA + 2-Oxoglutarate => Succinate + Glyoxalate + CO2 + p-Chlorophenol in the nucleus. rxn03786, no gene assigned.
- Protoanemonin + H2O => H+ + cis-Acetylacrylate in the cytosol. Protoanemonin lactonohydrolase, no gene assigned.
- H2O + cis-2-Chlorodienelactone => H+ + 2-Chloromaleylacetate in the cytosol. rxn03801, no gene assigned.
- H2O + 2,5-Dichloro-carboxymethylenebut-2-en-4-olide => H+ + 2,5-Dichloro-4-oxohex-2-enedioate in the cytosol. 4-carboxymethylenebut-2-en-4-olide lactonohydrolase, no gene assigned.
- trans-4-Carboxymethylenebut-2-en-4-olide + H2O => H+ + Maleylacetate in the cytosol. 4-carboxymethylenebut-2-en-4-olide lactonohydrolase, no gene assigned.
- H2O + 2,3,5-Trichlorodienelactone => H+ + 2,3,5-Trichloromaleylacetate in the cytosol. 2,3,5-trichlorodienelactone lactonohydrolase, no gene assigned.
- 2-Chloro-5-oxo-2,5-dihydrofuran-2-acetate => Cl- + H+ + 4-Carboxymethylenebut-2-en-4-olide in the cytosol. rxn06711, no gene assigned.
- H2O + 4-Carboxymethylenebut-2-en-4-olide => H+ + Maleylacetate in the cytosol. 4-Carboxymethylenebut-2-en-4-olide lactonohydrolase, no gene assigned.
- 1,3,4,6-Tetrachloro-1,4-cyclohexadiene => Cl- + H+ + Trichlorobenzene A in the cytosol. rxn03779, no gene assigned.
- 2,4,5-Trichloro-2,5-cyclohexadiene-1-ol => Cl- + H+ + 2,5-DCP in the cytosol. rxn03780, no gene assigned.